De Novo Triacylglycerol Biosynthesis TG(20:3(5Z,8Z,11Z)/18:1(9Z)/20:4(5Z,8Z,11Z,14Z)) (PW138246)

Organism: Mus musculus
Category: Metabolic
Propagated by homology from PW024024

Description
A triglyceride (TG, triacylglycerol, TAG, or triacylglyceride) is an ester derived from glycerol and three fatty acids. Triglycerides are the main constituents of body fat in humans and other animals, as well as vegetable fat. They are also present in the blood to enable the bidirectional transference of adipose fat and blood glucose from the liver, and are a major component of human skin oils. (Wikipedia) De novo biosynthesis of triglycerides is also known as the phosphatidic acid pathway, and it is mainly associated with the liver and adipose tissue. All membrane-localized enzymes are coloured dark green in the image. First, dihydroxyacetone phosphate (or glycerone phosphate) from glycolysis is used by the cytosolic enzyme glycerol-3-phosphate dehydrogenase [NAD(+)] to synthesize sn-glycerol 3-phosphate. Second, the mitochondrial outer membrane enzyme glycerol-3-phosphate acyltransferase esterifies an acyl-group to the sn-1 position of sn-glycerol 3-phosphate to form 1-acyl-sn-glycerol 3-phosphate (lysophosphatidic acid or LPA). The next three steps are localized to the endoplasmic reticulum membrane. The enzyme 1-acyl-sn-glycerol-3-phosphate acyltransferase converts LPA into phosphatidic acid (1,2-diacyl-sn-glycerol 3-phosphate) by esterifying an acyl-group to the sn-2 position of the glycerol backbone. Next, magnesium-dependent phosphatidate phosphatase catalyzes the conversion of phosphatidic acid into diacylglycerol. Last, the enzyme diacylglycerol O-acyltransferase synthesizes triacylglycerol from diacylglycerol and a fatty acyl-CoA.

Reactions among these elements
1. Dihydroxyacetone phosphate + NADH => Glycerol 3-phosphate + NAD; catalyst: Glycerol-3-phosphate dehydrogenase [NAD(+)], cytoplasmic (Gpd1)
2. Meadoyl-CoA + Glycerol 3-phosphate => Coenzyme A + LysoPA(20:3(5Z,8Z,11Z)/0:0); catalyst: Glycerol-3-phosphate acyltransferase (Gpam)
3. LysoPA(20:3(5Z,8Z,11Z)/0:0) + Oleoyl-CoA => Coenzyme A + PA(20:3(5Z,8Z,11Z)/18:1(9Z)); catalyst: 1-Acyl-sn-glycerol-3-phosphate acyltransferase
4. PA(20:3(5Z,8Z,11Z)/18:1(9Z)) + Water => DG(20:3(5Z,8Z,11Z)/18:1(9Z)/0:0) + Phosphate; catalyst: Phosphatidate phosphatase
5. DG(20:3(5Z,8Z,11Z)/18:1(9Z)/0:0) + Arachidonyl-CoA => TG(20:3(5Z,8Z,11Z)/18:1(9Z)/20:4(5Z,8Z,11Z,14Z)) + Coenzyme A; catalyst: Diacylglycerol O-acyltransferase

Proteins
Glycerol-3-phosphate dehydrogenase [NAD(+)], cytoplasmic (Gpd1, P13707); Glycerol-3-phosphate dehydrogenase [NAD(+)], cytoplasmic (Gpd1, Q5DTS5); Glycerol-3-phosphate acyltransferase; 1-acyl-sn-glycerol-3-phosphate acyltransferase

Genes in the diagram
Gpam, Agpat1, Lpin1, Dgat1

Metabolites
Arachidonyl-CoA; Coenzyme A; DG(20:3(5Z,8Z,11Z)/18:1(9Z)/0:0); Dihydroxyacetone phosphate; Glycerol 3-phosphate; Hydrogen Ion; LysoPA(20:3(5Z,8Z,11Z)/0:0); Meadoyl-CoA; NAD; NADH; Oleoyl-CoA; PA(20:3(5Z,8Z,11Z)/18:1(9Z)); Phosphate; TG(20:3(5Z,8Z,11Z)/18:1(9Z)/20:4(5Z,8Z,11Z,14Z)); Water